Pathway: Degradation of aromatic compounds - Staphylococcus kloosii
KEGG pathway skl01220
Organism: Staphylococcus kloosii (Prokaryotes > Bacteria > Bacilli > Staphylococcus)
Derived from the reference map by orthology, which does not show that the pathway is active here.
Class: Pathway map

Reactions
  Catechol => 2-Hydroxymuconate semialdehyde. Catechol + Oxygen <=> 2-Hydroxymuconate semialdehyde (R00816, EC 1.13.11.2). Catalysed by catechol 2,3-dioxygenase: C7J89_03680.
  2-Hydroxymuconate <=> gamma-Oxalocrotonate (R03966, EC 5.3.2.6). Catalysed by 4-oxalocrotonate tautomerase: C7J89_09005.
  4-Methylcatechol => 2-Hydroxy-5-methyl-cis,cis-muconic semialdehyde. 4-Methylcatechol + Oxygen <=> 2-Hydroxy-5-methyl-cis,cis-muconic semialdehyde (R05295, EC 1.13.11.2). Catalysed by catechol 2,3-dioxygenase: C7J89_03680.
  2-Hydroxy-5-methyl-cis,cis-muconate <=> 2-Oxo-5-methyl-cis-muconate (R05389, EC 5.3.2.6). Catalysed by 4-oxalocrotonate tautomerase: C7J89_09005.
  2-Carboxy-2,5-dihydro-5-oxofuran-2-acetate => 2-Oxo-2,3-dihydrofuran-5-acetate. 2-Carboxy-2,5-dihydro-5-oxofuran-2-acetate <=> 2-Oxo-2,3-dihydrofuran-5-acetate + CO2 (R03470, EC 4.1.1.44). Catalysed by 4-carboxymuconolactone decarboxylase: C7J89_00840, C7J89_01965.
  2,3-Dihydroxytoluene => 2-Hydroxy-6-keto-2,4-heptadienoate. 2,3-Dihydroxytoluene + Oxygen <=> 2-Hydroxy-6-keto-2,4-heptadienoate (R04089, EC 1.13.11.2). Catalysed by catechol 2,3-dioxygenase: C7J89_03680.
  3-Vinylcatechol => 2-Hydroxy-6-oxoocta-2,4,7-trienoate. 3-Vinylcatechol + Oxygen <=> 2-Hydroxy-6-oxoocta-2,4,7-trienoate (R05404, EC 1.13.11.2). Catalysed by catechol 2,3-dioxygenase: C7J89_03680.
  1-Hydroxymethylnaphthalene => 1-Naphthaldehyde. 1-Hydroxymethylnaphthalene + NAD+ <=> 1-Naphthaldehyde + NADH + H+ (R06917, EC 1.1.1.1). Catalysed by S-(hydroxymethyl)glutathione dehydrogenase / alcohol dehydrogenase: C7J89_01120.
  (2-Naphthyl)methanol => 2-Naphthaldehyde. (2-Naphthyl)methanol + NAD+ <=> 2-Naphthaldehyde + NADH + H+ (R06927, EC 1.1.1.1). Catalysed by S-(hydroxymethyl)glutathione dehydrogenase / alcohol dehydrogenase: C7J89_01120.
